Sulfur metabolism in Escherichia coli KTE43
Subsystem of AGORA2 Escherichia coli KTE43, a genome-scale metabolic model of Escherichia coli KTE43, version 2.01. It holds 15 reactions and 23 genes.

reaction | equation | compartment | EC | gene rule | PMID
ACOASL: S-Alkyl-L-cysteine S-oxide alkyl-sulfenate-lyase | S-Alkyl-L-cysteine S-oxide ⇌ 2-aminoacrylic acid + Alkyl sulfenate | cytosol | - | WGG_RS07765 or WP_001314161.1 | -
APSRmq: Adenosine phosphosulfate reductase (Menaquinol) | Menaquinol 8 + Phosphoadenosine phosphosulfate → 2 H+ + Menaquinone 8 + adenosine 3,5-bismonophosphate(4-) + Sulfite | cytosol | 1.8.4.8 | 1169360.3.2909_12.peg | -
TGAAGST: 3-Phosphoadenylylsulfate:triglucosyl-1-O-alkyl-2-O-acylglycerol 6-sulfotransferase | alpha-D-Glucosyl-1,6-alpha-D-glucosyl-1,6-alpha-D-glucosyl-1,3-1-O- alkyl-2-O-acylglycerol + Phosphoadenosine phosphosulfate ⇌ 6-Sulfo-alpha-D-glucosyl-1,6-alpha-D-glucosyl-1,6-alpha-D-glucosyl- 1,3-1-O-alkyl-2-O-acylglycerol + H+ + adenosine 3,5-bismonophosphate(4-) | cytosol | - | WP_000459865.1 | -
SULRi: sulfite reductase (NADPH2) | 5 H+ + 3 NADPH + Sulfite → 3 H2O + Hydrogen sulfide + 3 NADP+ | cytosol | 1.8.1.2 | 1169360.3.2910_14.peg or 1169360.3.2911_15.peg | -
TSULST: Thiosulfate thiol sulfurtransferase | 2 Reduced glutathione + thiosulfate(2-) ⇌ Oxidized glutathione + Hydrogen sulfide + Sulfite | cytosol | - | WP_000144575.1 | -
THSFST: Thiosulfate Sulfurtransferase | hydrogen cyanide + thiosulfate(2-) ⇌ H+ + Sulfite + thiocyanate | cytosol | 2.8.1.1 | WGG_RS05730 | -
H2O2OR: thiol-containing-reductant:hydroperoxide oxidoreductase | 2 Aryl thiol + Hydroperoxide ⇌ H2O + alcohol + Oxidized thiol-containing reductant (R-S-S-R) | cytosol | - | WP_001068682.1 | -
MESAAOR: 2-mercaptoethanesulfonate,acetoacetate:NADP+ oxidoreductase | Acetoacetate + Coenzyme M + NADP+ ⇌ CO2 + NADPH + 2-(2-Oxopropylthio)ethanesulfonate | cytosol | - | WP_000537432.1 | -
MPTGPH: S-Methyl-3-phospho-1-thio-D-glycerate phosphohydrolase | H2O + S-Methyl-3-phospho-1-thio-D-glycerate ⇌ H+ + S-Methyl-1-thio-D-glycerate + phosphate | cytosol | - | WP_001031712.1 or WGG_RS05925 | -
SACALDACT: Sulfoacetaldehyde acetyltransferase | phosphate + Sulfoacetaldehyde → Acetyl phosphate + H+ + Sulfite | cytosol | 2.3.3.15 | WP_001285889.1 or WGG_RS21065 | -
SADT2: Sulfate adenyltransferase | ATP + GTP + H2O + sulfate → 5-adenylyl sulfate(2-) + GDP + phosphate + Diphosphate | cytosol | 2.7.7.4 | WGG_RS09190 and (WGG_RS09185 or WP_000372392.1) | -
TAUDO: Taurine dioxygenase | 2-Oxoglutarate + O2 + Taurine → Aminoacetaldehyde + CO2 + H+ + Sulfite + Succinate | cytosol | 1.14.11.17 | WGG_RS20965 | -
TFMO2: FMN-dependent monooxygenase taurine | Reduced FMN + O2 + Taurine → Aminoacetaldehyde + FMN + H2O + H+ + Sulfite | cytosol | - | WP_000055976.1 or WGG_RS17980 | -
PAAMOR: AMP,sulfite:thioredoxin-disulfide oxidoreductase(adenosine-5-phosphosulfate-forming) | H2O + Phosphoadenosine phosphosulfate + Reduced thioredoxin → AMP + 2 H+ + phosphate + Sulfite + Oxidized thioredoxin | cytosol | 1.8.4.10 | unknown gene and WGG_RS09170 | -
TRDRr: Thioredoxin reductase (EC 1.8.1.9) | H+ + NADPH + Oxidized thioredoxin ⇌ NADP+ + Reduced thioredoxin | cytosol | 1.8.1.9 | WGG_RS18195 or WP_001182766.1 | -